agita_genomic (mishakula-group/Dechloromonas_agitata_GSM): L-proline biosynthesis I
Organism: an organism or community that the file does not name
5 reactions and 3 genes.

1. ATP:L-glutamate 5-phosphotransferase, EC 2.7.2.11
   ATP-c0 + L-Glutamate-c0 <=> ADP-c0 + L-Glutamyl 5-phosphate-c0  (cytosol)
   Genes: NZ_KI912532_1_1714360_1713245

2. L-glutamate-5-semialdehyde:NADP+ 5-oxidoreductase (phosphorylating), EC 1.2.1.41
   H+-c0 + NADPH-c0 + L-Glutamyl 5-phosphate-c0 => Phosphate-c0 + NADP-c0 + L-Glutamate5-semialdehyde-c0  (cytosol)
   Genes: NZ_KI912532_1_341802_343052

3. R03314
   L-Glutamate5-semialdehyde-c0 => H2O-c0 + H+-c0 + 3,4-Dihydro-2H-Pyrrole-2-carboxylate-c0  (cytosol)

4. (S)-4-Amino-5-oxopentanoate:NADP+ 5-oxidoreductase, EC 1.2.1.41
   NADPH-c0 + L-Glutamyl 1-phosphate => Phosphate-c0 + NADP-c0 + L-Glutamate1-semialdehyde-c0  (cytosol)
   Genes: NZ_KI912532_1_341802_343052

5. proline oxidase, EC 1.5.5.2
   L-Proline-c0 + Ubiquinone-8-c0 => H+-c0 + Ubiquinol-8-c0 + 3,4-Dihydro-2H-Pyrrole-2-carboxylate-c0  (cytosol)
   Genes: NZ_KI912532_1_2922959_2919417